Organism: Homo sapiens
Category: Metabolic

Reactions
1. NADH + Dihydroxyacetone phosphate + Hydrogen Ion => NAD + Glycerol 3-phosphate; catalyst: Glycerol-3-phosphate dehydrogenase [NAD(+)], cytoplasmic (GPD1)
2. Dihomo-gamma-Linolenoyl-CoA + Glycerol 3-phosphate => Coenzyme A + LPA(20:3(8Z,11Z,14Z)/0:0); catalyst: Glycerol-3-phosphate acyltransferase 1, mitochondrial (GPAM)
3. alpha-Linolenoyl-CoA + LPA(20:3(8Z,11Z,14Z)/0:0) => Coenzyme A + PA(20:3(8Z,11Z,14Z)/18:3(9Z,12Z,15Z)); catalyst: 1-acyl-sn-glycerol-3-phosphate acyltransferase alpha (AGPAT1)
4. Water + PA(20:3(8Z,11Z,14Z)/18:3(9Z,12Z,15Z)) => DG(20:3(8Z,11Z,14Z)/18:3(9Z,12Z,15Z)/0:0) + Phosphate; catalyst: Phosphatidate phosphatase LPIN1 (LPIN1)
5. DG(20:3(8Z,11Z,14Z)/18:3(9Z,12Z,15Z)/0:0) + Dihomo-gamma-Linolenoyl-CoA => Coenzyme A + TG(20:3(8Z,11Z,14Z)/18:3(9Z,12Z,15Z)/20:3(8Z,11Z,14Z)); catalyst: Diacylglycerol O-acyltransferase 1 (DGAT1)

Linked pathways
Glycolysis via Dihydroxyacetone phosphate

Proteins
Glycerol-3-phosphate acyltransferase 1, mitochondrial (GPAM, Q9HCL2); Glycerol-3-phosphate dehydrogenase [NAD(+)], cytoplasmic (GPD1, P21695); 1-acyl-sn-glycerol-3-phosphate acyltransferase alpha (AGPAT1, Q99943); Diacylglycerol O-acyltransferase 1 (DGAT1, O75907); Phosphatidate phosphatase LPIN1 (LPIN1, Q14693)

Metabolites
Coenzyme A; DG(20:3(8Z,11Z,14Z)/18:3(9Z,12Z,15Z)/0:0); Dihomo-gamma-Linolenoyl-CoA; Dihydroxyacetone phosphate; Glycerol 3-phosphate; Hydrogen Ion; LPA(20:3(8Z,11Z,14Z)/0:0); NAD; NADH; PA(20:3(8Z,11Z,14Z)/18:3(9Z,12Z,15Z)); Phosphate; TG(20:3(8Z,11Z,14Z)/18:3(9Z,12Z,15Z)/20:3(8Z,11Z,14Z)); Water; alpha-Linolenoyl-CoA

Description
A triglyceride (TG, triacylglycerol, TAG, or triacylglyceride) is an ester derived from glycerol and three fatty acids. Triglycerides are the main constituents of body fat in humans and other animals, as well as vegetable fat. They are also present in the blood to enable the bidirectional transference of adipose fat and blood glucose from the liver, and are a major component of human skin oils. (Wikipedia) De novo biosynthesis of triglycerides is also known as the phosphatidic acid pathway, and it is mainly associated with the liver and adipose tissue. All membrane-localized enzymes are coloured dark green in the image. First, dihydroxyacetone phosphate (or glycerone phosphate) from glycolysis is used by the cytosolic enzyme glycerol-3-phosphate dehydrogenase [NAD(+)] to synthesize sn-glycerol 3-phosphate. Second, the mitochondrial outer membrane enzyme glycerol-3-phosphate acyltransferase esterifies an acyl-group to the sn-1 position of sn-glycerol 3-phosphate to form 1-acyl-sn-glycerol 3-phosphate (lysophosphatidic acid or LPA). The next three steps are localized to the endoplasmic reticulum membrane. The enzyme 1-acyl-sn-glycerol-3-phosphate acyltransferase converts LPA into phosphatidic acid (1,2-diacyl-sn-glycerol 3-phosphate) by esterifying an acyl-group to the sn-2 position of the glycerol backbone. Next, magnesium-dependent phosphatidate phosphatase catalyzes the conversion of phosphatidic acid into diacylglycerol. Last, the enzyme diacylglycerol O-acyltransferase synthesizes triacylglycerol from diacylglycerol and a fatty acyl-CoA.

References
PMID 18238778, PMID 21873652, PMID 16214399, PMID 8944226, PMID 24549054, PMID 7772607, PMID 14702039, PMID 17974005

Pathway: De Novo Triacylglycerol Biosynthesis TG(20:3(8Z,11Z,14Z)/18:3(9Z,12Z,15Z)/20:3(8Z,11Z,14Z)) (SMP0035056, PW035958)